Path2Models BMID000000141651: Nitrogen metabolism
Organism: Wigglesworthia glossinidia endosymbiont of Glossina morsitans morsitans (Yale colony)
7 reactions and 5 genes.
The model assigns no subsystems; reactions are grouped by the KEGG pathway of their KEGG reaction, so a group may be only a fragment of its pathway. Arrows are two-way because the pipeline did not curate directions.

1. L-Glutamate:ammonia ligase (ADP-forming), EC 6.3.1.2
   H(+) + L-glutamine zwitterion + ADP + phosphate <-> NH4(+) + ATP + L-glutamate  (intracellular)
   Genes: WIGMOR_0155 or MetaCyc_GJU3_155_MONOMER
   KEGG R00253

2. L-glutamate:NAD+ oxidoreductase (transaminating), EC 1.4.1.14
   H(+) + NADH(2-) + 2-oxoglutarate + L-glutamine zwitterion <-> NAD(+) + 2 L-glutamate  (intracellular)
   Genes: WIGMOR_0157
   KEGG R00093

3. L-Glutamate:NADP+ oxidoreductase (transaminating), EC 1.4.1.13
   H(+) + 2-oxoglutarate + L-glutamine zwitterion + NADPH <-> NADP(+) + 2 L-glutamate  (intracellular)
   Genes: WIGMOR_0157
   KEGG R00114

4. L-Glutamate:NADP+ oxidoreductase (deaminating), EC 1.4.1.13, 1.4.1.2, 1.4.1.3, 1.4.1.4
   H2O + NADP(+) + L-glutamate <-> H(+) + NH4(+) + 2-oxoglutarate + NADPH  (intracellular)
   KEGG R00248

5. Reduced flavodoxin:dinitrogen oxidoreductase (ATP-hydrolysing), EC 1.19.6.1
   H2O + ATP + 6 a reduced flavodoxin + dinitrogen <-> 2 NH4(+) + 6 an oxidized flavodoxin + ADP + phosphate  (intracellular)
   Genes: WIGMOR_0336
   KEGG R05186

6. reduced ferredoxin:dinitrogen oxidoreductase (ATP-hydrolysing), EC 1.18.6.1
   8 H(+) + 8 reduced ferredoxin + 16 H2O + 16 ATP + dinitrogen <-> 2 NH4(+) + 8 oxidized ferredoxin + 16 ADP + 16 phosphate + H2  (intracellular)
   Genes: WIGMOR_0336
   KEGG R05185

7. Carbon-dioxide:ammonia ligase (ADP-forming,carbamate-phosphorylating), EC 6.3.4.16
   3 H(+) + carbamoyl phosphate(2-) + 2 ADP + phosphate <-> CO(2) + NH4(+) + H2O + 2 ATP  (intracellular)
   Genes: MetaCyc_GJU3_25_MONOMER
   KEGG R00149

Genes: WIGMOR_0155, MetaCyc_GJU3_155_MONOMER, WIGMOR_0336, WIGMOR_0157, MetaCyc_GJU3_25_MONOMER